One subsystem of BPE_RA7 (Devlin-Moyer/macaw), a genome-scale metabolic model of an organism or community that the file does not name: 3 reactions and 5 genes.

1. glycerate 2-kinase, EC 2.7.1.165
   ATP + D-glycerate => 2-phospho-D-glycerate + ADP + H+  (system)
   Genes: BP3332

2. tartronate semialdehyde reductase
   D-glycerate + NAD+ <=> NADH + H+ + tartronate semialdehyde  (system)
   Genes: BP3053

3. glycolate dehydrogenase;glycolate oxidase, EC 1.1.99.14
   an oxidized electron carrier + glycolate => A(H2) + glyoxylate  (system)
   Genes: BP2903 or BP2904 or BP2905

Genes: BP3332, BP3053, BP2903, BP2904, BP2905

Subsystem: glycolate and glyoxylate degradation I